A KEGG organism pathway
Organism: Rhizobium leguminosarum bv. trifolii WSM1325 (Prokaryotes > Bacteria > Alphaproteobacteria > Rhizobium)
Derived from the reference map by orthology, which does not show that the pathway is active here.

Reactions:
* UDP-N-acetyl-alpha-D-glucosamine => UDP-N-acetyl-3-(1-carboxyvinyl)-D-glucosamine. Phosphoenolpyruvate + UDP-N-acetyl-alpha-D-glucosamine <=> UDP-N-acetyl-3-(1-carboxyvinyl)-D-glucosamine + Orthophosphate (R00660, EC 2.5.1.7). Catalysed by UDP-N-acetylglucosamine 1-carboxyvinyltransferase: Rleg_0265.
* UDP-N-acetyl-3-(1-carboxyvinyl)-D-glucosamine => UDP-N-acetylmuramate. UDP-N-acetylmuramate + NAD+ <=> UDP-N-acetyl-3-(1-carboxyvinyl)-D-glucosamine + NADH + H+ (R03191, EC 1.3.1.98). Catalysed by UDP-N-acetylmuramate dehydrogenase: Rleg_2852.
* UDP-N-acetylmuramate => UDP-N-acetylmuramoyl-L-alanine. ATP + UDP-N-acetylmuramate + L-Alanine <=> ADP + Orthophosphate + UDP-N-acetylmuramoyl-L-alanine (R03193, EC 6.3.2.8). Catalysed by UDP-N-acetylmuramate--alanine ligase: Rleg_2853.
* UDP-N-acetylmuramoyl-L-alanine => UDP-N-acetylmuramoyl-L-alanyl-D-glutamate. ATP + UDP-N-acetylmuramoyl-L-alanine + D-Glutamate <=> ADP + Orthophosphate + UDP-N-acetylmuramoyl-L-alanyl-D-glutamate (R02783, EC 6.3.2.9). Catalysed by UDP-N-acetylmuramoylalanine--D-glutamate ligase: Rleg_2856.
* UDP-N-acetylmuramoyl-L-alanyl-gamma-D-glutamyl-L-lysine + D-Alanyl-D-alanine => UDPMurNAc(oyl-L-Ala-D-gamma-Glu-L-Lys-D-Ala-D-Ala). ATP + UDP-N-acetylmuramoyl-L-alanyl-gamma-D-glutamyl-L-lysine + D-Alanyl-D-alanine <=> ADP + Orthophosphate + UDPMurNAc(oyl-L-Ala-D-gamma-Glu-L-Lys-D-Ala-D-Ala) (R04573, EC 6.3.2.10). Catalysed by UDP-N-acetylmuramoyl-tripeptide--D-alanyl-D-alanine ligase: Rleg_2858.
* UDPMurNAc(oyl-L-Ala-D-gamma-Glu-L-Lys-D-Ala-D-Ala) + di-trans,poly-cis-Undecaprenyl phosphate => MurAc(oyl-L-Ala-D-gamma-Glu-L-Lys-D-Ala-D-Ala)-diphospho-undecaprenol. UDPMurNAc(oyl-L-Ala-D-gamma-Glu-L-Lys-D-Ala-D-Ala) + di-trans,poly-cis-Undecaprenyl phosphate <=> UMP + MurAc(oyl-L-Ala-D-gamma-Glu-L-Lys-D-Ala-D-Ala)-diphospho-undecaprenol (R05629, EC 2.7.8.13). Catalysed by phospho-N-acetylmuramoyl-pentapeptide-transferase: Rleg_2857.
* MurAc(oyl-L-Ala-D-gamma-Glu-L-Lys-D-Ala-D-Ala)-diphospho-undecaprenol => Undecaprenyl-diphospho-N-acetylmuramoyl-(N-acetylglucosamine)-L-alanyl-gamma-D-glutamyl-L-lysyl-D-alanyl-D-alanine. MurAc(oyl-L-Ala-D-gamma-Glu-L-Lys-D-Ala-D-Ala)-diphospho-undecaprenol + UDP-N-acetyl-alpha-D-glucosamine <=> Undecaprenyl-diphospho-N-acetylmuramoyl-(N-acetylglucosamine)-L-alanyl-gamma-D-glutamyl-L-lysyl-D-alanyl-D-alanine + UDP (R05662, EC 2.4.1.227). Catalysed by UDP-N-acetylglucosamine--N-acetylmuramyl-(pentapeptide) pyrophosphoryl-undecaprenol N-acetylglucosamine transferase: Rleg_2854.
* UDP-N-acetylmuramoyl-L-alanyl-D-glutamate => UDP-N-acetylmuramoyl-L-alanyl-gamma-D-glutamyl-meso-2,6-diaminopimelate. ATP + UDP-N-acetylmuramoyl-L-alanyl-D-glutamate + meso-2,6-Diaminoheptanedioate <=> ADP + Orthophosphate + UDP-N-acetylmuramoyl-L-alanyl-gamma-D-glutamyl-meso-2,6-diaminopimelate (R02788, EC 6.3.2.13). Catalysed by UDP-N-acetylmuramoyl-L-alanyl-D-glutamate--2,6-diaminopimelate ligase: Rleg_2859.
* UDP-N-acetylmuramoyl-L-alanyl-gamma-D-glutamyl-meso-2,6-diaminopimelate + D-Alanyl-D-alanine => UDP-N-acetylmuramoyl-L-alanyl-D-glutamyl-6-carboxy-L-lysyl-D-alanyl-D-alanine. ATP + UDP-N-acetylmuramoyl-L-alanyl-gamma-D-glutamyl-meso-2,6-diaminopimelate + D-Alanyl-D-alanine <=> ADP + Orthophosphate + UDP-N-acetylmuramoyl-L-alanyl-D-glutamyl-6-carboxy-L-lysyl-D-alanyl-D-alanine (R04617, EC 6.3.2.10). Catalysed by UDP-N-acetylmuramoyl-tripeptide--D-alanyl-D-alanine ligase: Rleg_2858.
* UDP-N-acetylmuramoyl-L-alanyl-D-glutamyl-6-carboxy-L-lysyl-D-alanyl-D-alanine + di-trans,poly-cis-Undecaprenyl phosphate => Undecaprenyl-diphospho-N-acetylmuramoyl-L-alanyl-D-glutamyl-meso-2,6-diaminopimeloyl-D-alanyl-D-alanine. UDP-N-acetylmuramoyl-L-alanyl-D-glutamyl-6-carboxy-L-lysyl-D-alanyl-D-alanine + di-trans,poly-cis-Undecaprenyl phosphate <=> UMP + Undecaprenyl-diphospho-N-acetylmuramoyl-L-alanyl-D-glutamyl-meso-2,6-diaminopimeloyl-D-alanyl-D-alanine (R05630, EC 2.7.8.13). Catalysed by phospho-N-acetylmuramoyl-pentapeptide-transferase: Rleg_2857.
* Undecaprenyl-diphospho-N-acetylmuramoyl-L-alanyl-D-glutamyl-meso-2,6-diaminopimeloyl-D-alanyl-D-alanine => Undecaprenyl-diphospho-N-acetylmuramoyl-(N-acetylglucosamine)-L-alanyl-D-glutamyl-meso-2,6-diaminopimeloyl-D-alanyl-D-alanine. Undecaprenyl-diphospho-N-acetylmuramoyl-L-alanyl-D-glutamyl-meso-2,6-diaminopimeloyl-D-alanyl-D-alanine + UDP-N-acetyl-alpha-D-glucosamine <=> Undecaprenyl-diphospho-N-acetylmuramoyl-(N-acetylglucosamine)-L-alanyl-D-glutamyl-meso-2,6-diaminopimeloyl-D-alanyl-D-alanine + UDP (R05032, EC 2.4.1.227). Catalysed by UDP-N-acetylglucosamine--N-acetylmuramyl-(pentapeptide) pyrophosphoryl-undecaprenol N-acetylglucosamine transferase: Rleg_2854.
* UDP-N-acetyl-3-(1-carboxyvinyl)-D-glucosamine => UDP-N-acetylmuramate. UDP-N-acetylmuramate + NADP+ <=> UDP-N-acetyl-3-(1-carboxyvinyl)-D-glucosamine + NADPH + H+ (R03192, EC 1.3.1.98). Catalysed by UDP-N-acetylmuramate dehydrogenase: Rleg_2852.
* D-Alanine <=> D-Alanyl-D-alanine. ATP + 2 D-Alanine <=> ADP + Orthophosphate + D-Alanyl-D-alanine (R01150, EC 6.3.2.4). Catalysed by D-alanine-D-alanine ligase: Rleg_2848, Rleg_2342.
* trans,trans-Farnesyl diphosphate => di-trans,poly-cis-Undecaprenyl diphosphate. trans,trans-Farnesyl diphosphate + 8 Isopentenyl diphosphate <=> di-trans,poly-cis-Undecaprenyl diphosphate + 8 Diphosphate (R06447, EC 2.5.1.31). Catalysed by undecaprenyl diphosphate synthase: Rleg_1780.
* di-trans,poly-cis-Undecaprenyl diphosphate => di-trans,poly-cis-Undecaprenyl phosphate. di-trans,poly-cis-Undecaprenyl diphosphate + H2O <=> di-trans,poly-cis-Undecaprenyl phosphate + Orthophosphate (R05627, EC 3.6.1.27). Catalysed by undecaprenyl-diphosphatase: Rleg_4584; undecaprenyl-diphosphatase: Rleg_6892.

Other genes on the map:
* Rleg_4156: monofunctional biosynthetic peptidoglycan transglycosylase [K03814; EC 2.4.99.28]
* Rleg_1022: penicillin-binding protein, 1A family [K05366; EC 2.4.99.28, 3.4.16.4]
* Rleg_1395: penicillin-binding protein, 1A family [K05366; EC 2.4.99.28, 3.4.16.4]
* Rleg_4417: penicillin-binding protein, 1A family [K05366; EC 2.4.99.28, 3.4.16.4]
* Rleg_6858: penicillin-binding protein, 1A family [K05366; EC 2.4.99.28, 3.4.16.4]
* Rleg_7154: penicillin-binding protein 1C [K05367; EC 2.4.99.28]
* Rleg_2860: Peptidoglycan glycosyltransferase [K03587; EC 3.4.16.4]
* Rleg_0636: Serine-type D-Ala-D-Ala carboxypeptidase [K07258; EC 3.4.16.4]
* Rleg_1994: Serine-type D-Ala-D-Ala carboxypeptidase [K07258; EC 3.4.16.4]
* Rleg_2190: Serine-type D-Ala-D-Ala carboxypeptidase [K07258; EC 3.4.16.4]

Name of this pathway: Peptidoglycan biosynthesis - Rhizobium leguminosarum bv. trifolii WSM1325
KEGG pathway rlg00550
Class: Metabolism > Glycan biosynthesis and metabolism

Peptidoglycan is a macromolecule made of long aminosugar strands cross-linked by short peptides. It forms the cell wall in bacteria surrounding the cytoplasmic membrane. The glycan strands are typically comprised of repeating N-acetylglucosamine (GlcNAc) and N-acetylmuramic acid (MurNAc) disaccharides. Each MurNAc is linked to a peptide of three to five amino acid residues. Disaccharide subunits are first assembled on the cytoplasmic side of the bacterial membrane on a polyisoprenoid anchor (lipid I and II). Polymerization of disaccharide subunits by transglycosylases and cross-linking of glycan strands by transpeptidases occur on the other side of the membrane. Bacterial cell wall biosynthesis inhibitors form a major class of antibiotics.
